Sulfur metabolism in Homo sapiens
Subsystem of blankName (saracardoso/Metabolic_Models), a genome-scale metabolic model of Homo sapiens. It holds 8 reactions and 7 genes.

1. MAR03861, EC 2.6.1.1
   3-sulfinoalanine + AKG + H+ => 3-sulfinylpyruvic acid + glutamate  (cytosol)
   Genes: GOT1 Closed in the default model.

2. MAR03851
   3-sulfinylpyruvic acid + H2O => H+ + pyruvate + sulfite  (cytosol) Closed in the default model.

3. MAR03866
   3-sulfinylpyruvic acid + H2O => H+ + pyruvate + sulfite  (mitochondria)

4. MAR03915, EC 2.1.1.8
   SAM + THF => 5-methyl-THF + SAH  (cytosol)
   Genes: HNMT Closed in the default model.

5. MAR04084, EC 3.1.3.7
   H2O + PAP => AMP + Pi  (cytosol)
   Genes: BPNT2 or BPNT1
   Evidence: PMID 10224133

6. MAR04187, EC 3.1.3.7
   H2O + PAPS => adenylyl sulfate + Pi  (cytosol)
   Genes: BPNT2 or BPNT1
   Evidence: PMID 10224133 Closed in the default model.

7. MAR04701, EC 1.5.8.4
   dimethylglycine + H+ + SAH => SAM + sarcosine  (cytosol)
   Genes: SARDH or DMGDH Closed in the default model.

8. MAR04840, EC 1.1.1.50
   H2O + H2S2O3 => 2 H+ + H2S + sulfate  (cytosol)
   Genes: AKR1C4 Closed in the default model.